One subsystem of iBM3063 (saranicolesousa/S4WC), a genome-scale metabolic model of Homo sapiens: 8 reactions and 8 genes.
The model file names no subsystems; reactions are grouped by the subsystem or pathway that their identifiers have in BiGG, VMH, KEGG or MetaCyc, so a group may be only a fragment of its pathway.

- H+ + NADPH + zymosterol intermediate 2 → NADP(+) + zymosterol in the cytosol. C-3 sterol keto reductase (zymosterol) (EC 1.1.1.270), encoded by HLA-C. Added from model Yeast8.4.2, from metaDraft
- H+ + NADPH + oxygen + zymosterol intermediate 1a → 2 H2O + NADP(+) + zymosterol intermediate 1b in the cytosol. C-4 methyl sterol oxidase (EC 1.14.13.72), encoded by IDSP1. Added from model Yeast8.4.2, from metaDraft
- 2 H+ + lanosterol + 3 NADPH + 3 oxygen → 4,4-dimethyl-5alpha-cholesta-8,14,24-trien-3beta-ol + formate + 4 H2O + 3 NADP(+) in the cytosol. cytochrome P450 lanosterol 14-alpha-demethylase (NADP) (EC 1.14.13.70, 1.6.2.4), encoded by DMBT1 and CDKN3. PMID 10622712. Added from model Yeast8.4.2, from metaDraft
- farnesyl diphosphate + isopentenyl diphosphate → geranylgeranyl diphosphate + diphosphate in the cytosol. farnesyltranstransferase (EC 2.5.1.-, 2.5.1.1, 2.5.1.10, 2.5.1.29), encoded by AGFG2. PMID 7665600. Added from model Yeast8.4.2, from metaDraft
- acetoacetyl-CoA + acetyl-CoA + H2O → 3-hydroxy-3-methylglutaryl-CoA + coenzyme A + H+ in the cytosol. hydroxymethylglutaryl CoA synthase (EC 2.3.3.10), encoded by FARSA. alternative MetaNetX ID MNXR100660 (PR #220);Added from model Yeast8.4.2, from metaDraft
- acetoacetyl-CoA + acetyl-CoA + H2O → 3-hydroxy-3-methylglutaryl-CoA + coenzyme A + H+ in the mitochondrion. hydroxymethylglutaryl CoA synthase (EC 2.3.3.10), encoded by FARSA. Added from model Yeast8.4.2, from metaDraft
- H+ + NADPH + oxygen + squalene → (S)-2,3-epoxysqualene + H2O + NADP(+) in the endoplasmic reticulum. squalene epoxidase (NADP) (EC 1.14.14.17), encoded by ELF5. PMID 10622712. Added from model Yeast8.4.2, from metaDraft
- coenzyme A + acetoacetyl-CoA → 2 acetyl-CoA in the peroxisome. acetyl-CoA C-acyltransferase (acetyl-CoA) (EC 2.3.1.16), encoded by GART. PMID 12697341. Added from model Yeast8.4.2, from metaDraft

Genes: HLA-C, IDSP1, DMBT1, CDKN3, AGFG2, FARSA, ELF5, GART

Subsystem: Cholesterol metabolism